AGORA2 Cutibacterium acnes TypeIA2 P acn31: Alanine and aspartate metabolism
Organism: Cutibacterium acnes TypeIA2 P acn31
12 reactions and 15 genes.

1. L-alanine dehydrogenase, EC 1.4.1.1
   L-alanine + H2O + NAD+ -> H+ + NADH + Ammonium + Pyruvate  (cytosol)
   Genes: 1114969.3.2319.peg or 1114969.3.2329.peg

2. D-alanine aminotransferase
   L-glutamate + Pyruvate <-> 2-Oxoglutarate + D-alanine  (cytosol)

3. Aspartate Transaminase, EC 2.6.1.1
   2-Oxoglutarate + L-aspartate <-> L-glutamate + Oxaloacetate  (cytosol)
   Genes: 1114969.3.904.peg or 1114969.3.905.peg
   Rhea 21827; KEGG R00355; MetaNetX MNXR96079

4. D-alanine--D-alanine ligase (EC 6.3.2.4)
   2 D-alanine + ATP -> ADP + D-Alanyl-D-alanine + H+ + phosphate  (cytosol)
   MetaNetX MNXR614

5. Alanine Racemase, EC 5.1.1.1
   L-alanine <-> D-alanine  (cytosol)
   Genes: 1114969.3.2341.peg
   Rhea 20252; KEGG R00401; MetaNetX MNXR95693

6. N-Acetyl-L-Aspartate Amidohydrolase, EC 3.5.1.15
   N-acetyl-L-aspartate(2-) + H2O -> Acetate + L-aspartate  (cytosol)
   Genes: WP_002515543.1 or TIA2EST36_RS04915
   MetaNetX MNXR101806

7. Argininosuccinate Synthase, EC 6.3.4.5
   L-aspartate + ATP + L-citrulline -> AMP + N(omega)-(L-Arginino)succinate + H+ + Diphosphate  (cytosol)
   Genes: 1114969.3.2243_23.peg
   Rhea 10935; KEGG R01954; MetaNetX MNXR95949

8. Argininosuccinate Lyase, EC 4.3.2.1
   N(omega)-(L-Arginino)succinate <-> L-arginine + Fumarate  (cytosol)
   Genes: 1114969.3.1405_26.peg or 1114969.3.2041_25.peg
   Rhea 24023; KEGG R01086; MetaNetX MNXR95948

9. Asparagine Synthase (Glutamine-Hydrolysing), EC 6.3.5.4
   L-aspartate + ATP + L-glutamine + H2O -> AMP + L-asparagine + L-glutamate + H+ + Diphosphate  (cytosol)
   Rhea 12231; KEGG R00578; MetaNetX MNXR96059

10. L-Asparagine:hydroxylamine gamma-aspartyltransferase
   L-asparagine + H+ + Hydroxylamine <-> L-Aspartylhydroxamate + Ammonium  (cytosol)
   Genes: WP_002516561.1 or WP_032496889.1

11. L-Asparagine Amidohydrolase / Cyanoamino Acid Metabolism / Nitrogen Metabolism Ec:3.5.1.1 Ec:3.5.1.38
   L-asparagine + H2O -> L-aspartate + Ammonium  (cytosol)
   Genes: 1114969.3.383_15.peg
   MetaNetX MNXR81754

12. L-aspartase, EC 4.3.1.1
   L-aspartate -> Fumarate + Ammonium  (cytosol)
   Genes: TIA2EST36_RS00480 or WP_074323587.1
   Rhea 16604; KEGG R00490; MetaNetX MNXR96099